# Cardiolipin Biosynthesis CL(i-14:0/i-14:0/i-19:0/i-16:0) (SMP0062535, PW063487)

Organism: Homo sapiens
Category: Disease

## Summary
Cardiolipin (CL) is an important component of the inner mitochondrial membrane where it constitutes about 20% of the total lipid composition. It is essential for the optimal function of numerous enzymes that are involved in mitochondrial energy metabolism. (Wikipedia) Cardiolipin biosynthesis occurs mainly in the mitochondria, but there also exists an alternative synthesis route for CDP-diacylglycerol that takes place in the endoplasmic reticulum. This second route may supplement this pathway. All membrane-localized enzymes are coloured dark green in the image. First, dihydroxyacetone phosphate (or glycerone phosphate) from glycolysis is used by the cytosolic enzyme glycerol-3-phosphate dehydrogenase [NAD(+)] to synthesize sn-glycerol 3-phosphate. Second, the mitochondrial outer membrane enzyme glycerol-3-phosphate acyltransferase esterifies an acyl-group to the sn-1 position of sn-glycerol 3-phosphate to form 1-acyl-sn-glycerol 3-phosphate (lysophosphatidic acid or LPA). Third, the enzyme 1-acyl-sn-glycerol-3-phosphate acyltransferase converts LPA into phosphatidic acid (PA or 1,2-diacyl-sn-glycerol 3-phosphate) by esterifying an acyl-group to the sn-2 position of the glycerol backbone. PA is then transferred to the inner mitochondrial membrane to continue cardiolipin synthesis. Fourth, magnesium-dependent phosphatidate cytidylyltransferase catalyzes the conversion of PA into CDP-diacylglycerol. Fifth, CDP-diacylglycerol--glycerol-3-phosphate 3-phosphatidyltransferase synthesizes phosphatidylglycerophosphate (PGP). Sixth, phosphatidylglycerophosphatase and protein-tyrosine phosphatase dephosphorylates PGP to form phosphatidylglycerol (PG). Last, cardiolipin synthase catalyzes the synthesis of cardiolipin by transferring a phosphatidyl group from a second CDP-diacylglycerol to PG. It requires a divalent metal cation cofactor. Newly synthesized cardiolipins undergo remodeling, a process carried out by the enzyme tafazzin. A mutated tafazzin gene disrupts this post-synthetic remodeling and causes Barth syndrome (BTHS), an X-linked human disease (PMID: 16973164). BTHS patients seem to lack acyl specificity and consequently, many potential cardiolipin species can exist (PMID: 16226238).

## Reactions
1. NADH + Dihydroxyacetone phosphate + Hydrogen Ion => NAD + Glycerol 3-phosphate; enzyme: Glycerol-3-phosphate dehydrogenase [NAD(+)], cytoplasmic (GPD1)
2. Isotetradecanoyl-CoA + Glycerol 3-phosphate => Coenzyme A + LPA(i-14:0/0:0); enzyme: Glycerol-3-phosphate acyltransferase 1, mitochondrial (GPAM)
3. LPA(i-14:0/0:0) + Isotetradecanoyl-CoA => Coenzyme A + PA(i-14:0/i-14:0); enzyme: 1-acyl-sn-glycerol-3-phosphate acyltransferase epsilon (AGPAT5)
4. PA(i-14:0/i-14:0) + Cytidine triphosphate => CDP-DG(i-14:0/i-14:0) + Pyrophosphate; enzyme: Phosphatidate cytidylyltransferase 2 (CDS2); EC 2.7.7.41
5. CDP-DG(i-14:0/i-14:0) + Glycerol 3-phosphate => Cytidine monophosphate + PGP(i-14:0/i-14:0); enzyme: CDP-diacylglycerol--glycerol-3-phosphate 3-phosphatidyltransferase, mitochondrial (PGS1); EC 2.7.8.5
6. PGP(i-14:0/i-14:0) + Water => PG(i-14:0/i-14:0) + Phosphate; enzyme: Phosphatidylglycerophosphatase and protein-tyrosine phosphatase 1 (PTPMT1)
7. PG(i-14:0/i-14:0) + CDP-DG(i-19:0/i-16:0) => Cytidine monophosphate + CL(i-14:0/i-14:0/i-19:0/i-16:0); enzyme: Cardiolipin synthase (CRLS1)

## Linked pathways
Glycolysis via Dihydroxyacetone phosphate

## Proteins
Phosphatidate cytidylyltransferase 2 (CDS2, O95674); Cardiolipin synthase (CRLS1, Q9UJA2); CDP-diacylglycerol--glycerol-3-phosphate 3-phosphatidyltransferase, mitochondrial (PGS1, Q32NB8); Glycerol-3-phosphate acyltransferase 1, mitochondrial (GPAM, Q9HCL2); Glycerol-3-phosphate dehydrogenase [NAD(+)], cytoplasmic (GPD1, P21695); Phosphatidylglycerophosphatase and protein-tyrosine phosphatase 1 (PTPMT1, Q8WUK0); 1-acyl-sn-glycerol-3-phosphate acyltransferase epsilon (AGPAT5, Q9NUQ2)

## Metabolites
CDP-DG(i-14:0/i-14:0); CDP-DG(i-19:0/i-16:0); CL(i-14:0/i-14:0/i-19:0/i-16:0); Coenzyme A; Cytidine monophosphate; Cytidine triphosphate; Dihydroxyacetone phosphate; Glycerol 3-phosphate; Hydrogen Ion; Isotetradecanoyl-CoA; LPA(i-14:0/0:0); NAD; NADH; PA(i-14:0/i-14:0); PG(i-14:0/i-14:0); PGP(i-14:0/i-14:0); Phosphate; Pyrophosphate; Water

## References
PMID 16678169, PMID 21173190, PMID 22409430, PMID 18238778, PMID 16460752, PMID 24549054, PMID 7772607, PMID 14702039, PMID 17974005